# Biosynthesis of nucleotide sugars - Drosophila pseudoobscura
KEGG pathway dpo01250
Organism: Drosophila pseudoobscura (Eukaryotes > Animals > Insects > Diptera)
Genes are placed on KEGG's reference pathway by orthology. The organism may not use every step.
Class: Pathway map

UDP-GlcNAc biosynthesis, eukaryotes, Fru-6P => UDP-GlcNAc (module M00892, complete in this genome):
1) D-Fructose 6-phosphate => D-Glucosamine 6-phosphate. L-Glutamine + D-Fructose 6-phosphate <=> L-Glutamate + D-Glucosamine 6-phosphate (R00768, EC 2.6.1.16). Catalysed by glutamine---fructose-6-phosphate transaminase (isomerizing): Gfat2 (4801083), Gfat1 (6897786).
2) D-Glucosamine 6-phosphate => N-Acetyl-D-glucosamine 6-phosphate. Acetyl-CoA + D-Glucosamine 6-phosphate <=> CoA + N-Acetyl-D-glucosamine 6-phosphate (R02058, EC 2.3.1.4). Catalysed by glucosamine-phosphate N-acetyltransferase: Gnpnat (4800510).
3) N-Acetyl-D-glucosamine 6-phosphate <=> N-Acetyl-alpha-D-glucosamine 1-phosphate (R08193, EC 5.4.2.3). Catalysed by phosphoacetylglucosamine mutase: nst (4813603).
4) N-Acetyl-alpha-D-glucosamine 1-phosphate => UDP-N-acetyl-alpha-D-glucosamine. UTP + N-Acetyl-alpha-D-glucosamine 1-phosphate <=> Diphosphate + UDP-N-acetyl-alpha-D-glucosamine (R00416, EC 2.7.7.23). Catalysed by UDP-N-acetylglucosamine/UDP-N-acetylgalactosamine diphosphorylase: mmy (4817822).

UDP-Glc biosynthesis, Glc => UDP-Glc (module M00549, complete in this genome):
1) alpha-D-Glucose => alpha-D-Glucose 6-phosphate. ATP + alpha-D-Glucose <=> ADP + alpha-D-Glucose 6-phosphate (R01786, EC 2.7.1.1). Catalysed by hexokinase: Hex-t1 (4802174), Hex-C (4803365), Hex-A (4815359), Hex-t2 (6897492).
2) alpha-D-Glucose 6-phosphate => D-Glucose 1-phosphate. D-Glucose 1-phosphate <=> alpha-D-Glucose 6-phosphate (R00959, EC 5.4.2.2). Catalysed by phosphoglucomutase: Pgm2a (4804580), Pgm1 (4812413).
3) D-Glucose 1-phosphate => UDP-glucose. UTP + D-Glucose 1-phosphate <=> Diphosphate + UDP-glucose (R00289, EC 2.7.7.9). Catalysed by UTP--glucose-1-phosphate uridylyltransferase: UGP (4814017).

GDP-Man biosynthesis, Man => GDP-Man (module M01015, complete in this genome):
1) D-Mannose => D-Mannose 6-phosphate. ATP + D-Mannose <=> ADP + D-Mannose 6-phosphate (R01326, EC 2.7.1.1). Catalysed by hexokinase: Hex-t1, Hex-C, Hex-A, Hex-t2.
2) D-Mannose 6-phosphate <=> D-Mannose 1-phosphate (R01818, EC 5.4.2.8). Catalysed by phosphomannomutase: Pmm2 (4813373).
3) D-Mannose 1-phosphate => GDP-mannose. GTP + D-Mannose 1-phosphate <=> Diphosphate + GDP-mannose (R00885, EC 2.7.7.13). Catalysed by mannose-1-phosphate guanylyltransferase: Gmppb (4802517), Gmppa (4805738).

GDP-L-Fuc biosynthesis, GDP-Man => GDP-L-Fuc (module M01016, complete in this genome):
1) GDP-mannose => GDP-4-dehydro-6-deoxy-D-mannose. GDP-mannose <=> GDP-4-dehydro-6-deoxy-D-mannose + H2O (R00888, EC 4.2.1.47). Catalysed by GDPmannose 4,6-dehydratase: Gmd (4816352).
2) GDP-4-dehydro-6-deoxy-D-mannose => GDP-L-fucose. GDP-L-fucose + NADP+ <=> GDP-4-dehydro-6-deoxy-D-mannose + NADPH + H+ (R05692, EC 1.1.1.271). Catalysed by GDP-L-fucose synthase: Gmer (4805500).

CMP-Neu5Ac/Neu5Gc biosynthesis, animals, UDP-GlcNAc => CMP-Neu5Ac => CMP-Neu5Gc (module M00955, partly present):
1) UDP-N-acetyl-alpha-D-glucosamine => N-Acetyl-D-mannosamine. Reaction R00414. No gene is listed for this step.
2) N-Acetyl-D-mannosamine => N-Acetyl-D-mannosamine 6-phosphate. Reaction R02705. No gene is listed for this step.
3) N-Acetyl-D-mannosamine 6-phosphate => N-Acetylneuraminate 9-phosphate. N-Acetylneuraminate 9-phosphate + Orthophosphate <=> N-Acetyl-D-mannosamine 6-phosphate + Phosphoenolpyruvate + H2O (R04435, EC 2.5.1.56, 2.5.1.57). Catalysed by sialic acid synthase: NANS (4800832).
4) N-Acetylneuraminate 9-phosphate => N-Acetylneuraminate. N-Acetylneuraminate 9-phosphate + H2O <=> N-Acetylneuraminate + Orthophosphate (R01805, EC 3.1.3.29). Catalysed by N-acylneuraminate-9-phosphatase: 4814309.
5) N-Acetylneuraminate <=> CMP-N-acetylneuraminate. CTP + N-Acetylneuraminate <=> Diphosphate + CMP-N-acetylneuraminate (R01117, EC 2.7.7.43). Catalysed by N-acylneuraminate/3-deoxy-D-glycero-D-galacto-nononate cytidylyltransferase: Csas (6900890).
6) CMP-N-acetylneuraminate <=> CMP-N-glycoloylneuraminate. Reaction R01115. No gene is listed for this step.

UDP-Xyl/L-Ara biosynthesis, UDP-Glc => UDP-Xyl => UDP-L-Ala (module M00997, partly present):
1) UDP-glucose => UDP-glucuronate. UDP-glucose + H2O + 2 NAD+ <=> UDP-glucuronate + 2 NADH + 2 H+ (R00286, EC 1.1.1.22). Catalysed by UDPglucose 6-dehydrogenase: sgl (4814032).
2) UDP-glucuronate => UDP-D-xylose. UDP-glucuronate <=> UDP-D-xylose + CO2 (R01384, EC 4.1.1.35). Catalysed by UDP-glucuronate decarboxylase: Uxs (4814160).
3) UDP-D-xylose <=> UDP-L-arabinose. Reaction R01473. No gene is listed for this step.

Further reactions:
- D-Fructose 6-phosphate <=> D-Mannose 6-phosphate. D-Mannose 6-phosphate <=> D-Fructose 6-phosphate (R00772, EC 5.3.1.8). Catalysed by mannose-6-phosphate isomerase: Mpi (4801512).
- N-Acetyl-alpha-D-galactosamine 1-phosphate => UDP-N-acetyl-D-galactosamine. UTP + N-Acetyl-alpha-D-galactosamine 1-phosphate <=> Diphosphate + UDP-N-acetyl-D-galactosamine (R10183, EC 2.7.7.83). Catalysed by UDP-N-acetylglucosamine/UDP-N-acetylgalactosamine diphosphorylase: mmy.
- D-Mannose 6-phosphate => 3-Deoxy-D-glycero-D-galacto-non-2-ulopyranosonate 9-phosphate. Phosphoenolpyruvate + D-Mannose 6-phosphate + H2O <=> 3-Deoxy-D-glycero-D-galacto-non-2-ulopyranosonate 9-phosphate + Orthophosphate (R11439, EC 2.5.1.132). Catalysed by sialic acid synthase: NANS.
- 3-Deoxy-D-glycero-D-galacto-non-2-ulopyranosonate => CMP-3-deoxy-D-glycero-D-galacto-non-2-ulopyranosonate. CTP + 3-Deoxy-D-glycero-D-galacto-non-2-ulopyranosonate <=> Diphosphate + CMP-3-deoxy-D-glycero-D-galacto-non-2-ulopyranosonate (R11441, EC 2.7.7.92). Catalysed by N-acylneuraminate/3-deoxy-D-glycero-D-galacto-nononate cytidylyltransferase: Csas.
- myo-Inositol => D-Glucuronate. myo-Inositol + Oxygen <=> D-Glucuronate + H2O (R01184, EC 1.13.99.1). Catalysed by inositol oxygenase: Miox (6900443).
- N-Acetyl-D-glucosamine => N-Acetyl-D-glucosamine 6-phosphate. ATP + N-Acetyl-D-glucosamine <=> ADP + N-Acetyl-D-glucosamine 6-phosphate (R01201, EC 2.7.1.59). Catalysed by N-acetylglucosamine kinase: Nagk (4801525).
- alpha-D-Galactose 1-phosphate => UDP-alpha-D-galactose. UDP-glucose + alpha-D-Galactose 1-phosphate <=> D-Glucose 1-phosphate + UDP-alpha-D-galactose (R00955, EC 2.7.7.12). Catalysed by UDPglucose--hexose-1-phosphate uridylyltransferase: Galt (4816204).
- UDP-glucose <=> UDP-alpha-D-galactose (R00291, EC 5.1.3.2). Catalysed by UDP-glucose 4-epimerase: Gale (4812247).
- alpha-D-Glucose 6-phosphate <=> D-Fructose 6-phosphate (R13199, EC 5.3.1.9). Catalysed by glucose-6-phosphate isomerase: Pgi (4805043).
- D-Fructose => D-Fructose 6-phosphate. ATP + D-Fructose <=> ADP + D-Fructose 6-phosphate (R00760, EC 2.7.1.1). Catalysed by hexokinase: Hex-t1, Hex-C, Hex-A, Hex-t2.
- D-Glucosamine => D-Glucosamine 6-phosphate. ATP + D-Glucosamine <=> ADP + D-Glucosamine 6-phosphate (R01961, EC 2.7.1.1). Catalysed by hexokinase: Hex-t1, Hex-C, Hex-A, Hex-t2.
- N-Acetyl-D-galactosamine => N-Acetyl-alpha-D-galactosamine 1-phosphate. N-Acetyl-D-galactosamine + ATP <=> N-Acetyl-alpha-D-galactosamine 1-phosphate + ADP (R08967, EC 2.7.1.157). Catalysed by N-acetylgalactosamine kinase: Galk (4814010).

Modules complete in this genome:
- UDP-Glc biosynthesis, Glc => UDP-Glc (M00549)
- UDP-GlcNAc biosynthesis, eukaryotes, Fru-6P => UDP-GlcNAc (M00892)
- GDP-L-Fuc biosynthesis, GDP-Man => GDP-L-Fuc (M01016)
- UDP-GlcNAc biosynthesis, GlcNAc => UDP-GlcNAc (M01003)
- GDP-Man biosynthesis, Man => GDP-Man (M01015)
- GDP-Man biosynthesis, Fru-6P => GDP-Man (M01000)
